One subsystem of SRR22360815_bin.4 (ParkinsonLab/Chicken_microbiome), a genome-scale metabolic model of an organism or community that the file does not name: 35 reactions and 8 genes.

reaction | equation | compartment | EC | gene rule | PMID
acetyl-CoA:phosphate acetyltransferase | Phosphate + Acetyl-CoA ⇌ CoA + Acetylphosphate | cytosol | 2.3.1.8 | k141_39809_825_1823 | -
2-phospho-D-glycerate hydro-lyase (phosphoenolpyruvate-forming) | 2-Phospho-D-glycerate ⇌ H2O + Phosphoenolpyruvate | cytosol | 4.2.1.11 | k141_133553_4786_5910 or k141_90352_2_1021 | -
ATP:pyruvate 2-O-phosphotransferase | H+ + ADP + Phosphoenolpyruvate → ATP + Pyruvate | cytosol | 2.7.1.40 | k141_75631_3717_2347 | -
(S)-Lactate:NAD+ oxidoreductase | NAD + L-Lactate ⇌ H+ + Pyruvate + NADH | cytosol | 1.1.1.27 | k141_138394_4402_3494 | -
GTP:pyruvate 2-O-phosphotransferase | H+ + Phosphoenolpyruvate + GDP → Pyruvate + GTP | cytosol | 2.7.1.40 | k141_75631_3717_2347 | -
CTP:pyruvate 2-O-phosphotransferase | H+ + Phosphoenolpyruvate + CDP → Pyruvate + CTP | cytosol | 2.7.1.40 | k141_75631_3717_2347 | -
UTP:pyruvate 2-O-phosphotransferase | H+ + UDP + Phosphoenolpyruvate → Pyruvate + UTP | cytosol | 2.7.1.40 | k141_75631_3717_2347 | -
ITP:pyruvate 2-O-phosphotransferase | H+ + Phosphoenolpyruvate + IDP → Pyruvate + ITP | cytosol | 2.7.1.40 | k141_75631_3717_2347 | -
dATP:pyruvate 2-O-phosphotransferase | H+ + Phosphoenolpyruvate + dADP → Pyruvate + dATP | cytosol | 2.7.1.40 | k141_75631_3717_2347 | -
dGTP:pyruvate 2-O-phosphotransferase | H+ + Phosphoenolpyruvate + dGDP → Pyruvate + dGTP | cytosol | 2.7.1.40 | k141_75631_3717_2347 | -
NTP:pyruvate O2-phosphotransferase | H+ + Phosphoenolpyruvate + NDP → Pyruvate + NTP | cytosol | 2.7.1.40 | k141_75631_3717_2347 | -
Ethanol:NAD+ oxidoreductase | NAD + Ethanol ⇌ H+ + NADH + Acetaldehyde | cytosol | 1.1.1.1 | k141_55619_2774_3931 | -
D-glucose-6-phosphate aldose-ketose-isomerase | D-glucose-6-phosphate ⇌ D-fructose-6-phosphate | cytosol | 5.3.1.9 | k141_52582_2566_1274 | -
beta-D-Glucose 6-phosphate ketol-isomerase | beta-D-Glucose 6-phosphate ⇌ D-fructose-6-phosphate | cytosol | 5.3.1.9 | k141_52582_2566_1274 | -
Glycerol:NAD+ oxidoreductase | NAD + Glycerol ⇌ H+ + NADH + D-Glyceraldehyde | cytosol | 1.1.1.1 | k141_55619_2774_3931 | -
ATP:3-phospho-D-glycerate 1-phosphotransferase | ATP + 3-Phosphoglycerate ⇌ ADP + 1,3-Bisphospho-D-glycerate | cytosol | 2.7.2.3 | k141_90118_24_1115 | -
Retinol:NAD+ oxidoreductase | NAD + Retinol ⇌ H+ + NADH + Retinal | cytosol | 1.1.1.1 | k141_55619_2774_3931 | -
Propane-1,3-diol:NAD+ 1-oxidoreductase | H+ + NADH + Propanal ⇌ NAD + Optal | cytosol | 1.1.1.202 | k141_55619_2774_3931 | -
Phenylethylalcohol:NAD+ oxidoreductase | NAD + 2-phenylethanol ⇌ H+ + NADH + alpha-Tolualdehyde | cytosol | 1.1.1.1 | k141_55619_2774_3931 | -
alpha-D-Glucose 6-phosphate ketol-isomerase | D-glucose-6-phosphate ⇌ beta-D-Glucose 6-phosphate | cytosol | 5.3.1.9 | k141_52582_2566_1274 | -
3-Mercaptolactate:NAD+ oxidoreductase | NAD + 3-Mercaptolactate ⇌ H+ + NADH + Mercaptopyruvate | cytosol | 1.1.1.27 | k141_138394_4402_3494 | -
3-Phospho-D-erythronate hydro-lyase | 3-Phospho-D-erythronate ⇌ H2O + Phosphoenol-4-deoxy-3-tetrulosonate | cytosol | 4.2.1.11 | k141_133553_4786_5910 or k141_90352_2_1021 | -
4-Hydroxyphenylethanol:NAD+ oxidoreductase | NAD + Tyrosol ⇌ H+ + NADH + 4-Hydroxyphenylacetaldehyde | cytosol | 1.1.1.1 | k141_55619_2774_3931 | -
rxn03282 | NAD + 5beta-Cholestane-3alpha,7alpha,26-triol ⇌ H+ + NADH + 3alpha,7alpha-Dihydroxy-5beta-cholestan-26-al | cytosol | 1.1.1.1 | k141_55619_2774_3931 | -
3,4-Dihydroxyphenylethyleneglycol:NAD+ oxidoreductase | NAD + 3,4-Dihydroxyphenylethyleneglycol ⇌ H+ + NADH + 3,4-Dihydroxymandelaldehyde | cytosol | 1.1.1.1 | k141_55619_2774_3931 | -
3-Methylbutanol:NAD(P) oxidoreductase | NAD + Isoamyl alcohol ⇌ H+ + NADH + 3-Methylbutanal | cytosol | 1.1.1.1 | k141_55619_2774_3931 | -
1-hydroxymethylnaphthalene:NAD+ oxidoreductase | NAD + 1-Naphthalenemethanol ⇌ H+ + NADH + 1-Naphthaldehyde | cytosol | 1.1.1.1 | k141_55619_2774_3931 | -
(2-naphthyl)methanol:NAD+ oxidoreductase | NAD + (2-Naphthyl)methanol ⇌ H+ + NADH + 2-Naphthaldehyde | cytosol | 1.1.1.1 | k141_55619_2774_3931 | -
Trichloroethanol:NAD+ oxidoreductase | H+ + NADH + Chloral hydrate → H2O + NAD + Trichloroethanol | cytosol | 1.1.1.1 | k141_55619_2774_3931 | -
alcophosphamide:NAD+ oxidoreductase | H+ + NADH + Aldophosphamide ⇌ NAD + Alcophosphamide | cytosol | 1.1.1.1 | k141_55619_2774_3931 | -
2-phenyl-1,3-propanediol monocarbamate:NAD+ oxidoreductase | NAD + 2-Phenyl-1,3-propanediol monocarbamate ⇌ H+ + NADH + 3-Carbamoyl-2-phenylpropionaldehyde | cytosol | 1.1.1.1 | k141_55619_2774_3931 | -
4-hydroxy-5-phenyltetrahydro-1,3-oxazin-2-one:NAD+ oxidoreductase | NAD + 4-Hydroxy-5-phenyltetrahydro-1,3-oxazin-2-one ⇌ H+ + NADH + 5-Phenyl-1,3-oxazinane-2,4-dione | cytosol | 1.1.1.1 | k141_55619_2774_3931 | -
trans-3-Chloro-2-propene-1-ol:NAD+ oxidoreductase | NAD + trans-3-Chloro-2-propene-1-ol ⇌ H+ + NADH + 3-Chloroallyl aldehyde | cytosol | 1.1.1.1 | k141_55619_2774_3931 | -
cis-3-Chloro-2-propene-1-ol:NAD+ oxidoreductase | NAD + cis-3-Chloro-2-propene-1-ol ⇌ H+ + NADH + cis-3-Chloroallyl aldehyde | cytosol | 1.1.1.1 | k141_55619_2774_3931 | -
alpha-D-Glucose 6-phosphate ketol-isomerase | 6-O-phosphonato-alpha-D-glucopyranose ⇌ 6-O-phosphonato-beta-D-fructofuranose | cytosol | 5.3.1.9 | k141_52582_2566_1274 | -

Genes: k141_75631_3717_2347, k141_39809_825_1823, k141_133553_4786_5910, k141_90352_2_1021, k141_138394_4402_3494, k141_55619_2774_3931, k141_52582_2566_1274, k141_90118_24_1115

Subsystem: heterolactic fermentation